De Novo Triacylglycerol Biosynthesis TG(a-21:0/14:0/i-21:0) (SMP0106723, PW107764)

Organism: Rattus norvegicus
Category: Metabolic

Summary
A triglyceride (TG, triacylglycerol, TAG, or triacylglyceride) is an ester derived from glycerol and three fatty acids. Triglycerides are the main constituents of body fat in humans and other animals, as well as vegetable fat. They are also present in the blood to enable the bidirectional transference of adipose fat and blood glucose from the liver, and are a major component of human skin oils (Wikipedia). De novo biosynthesis of triglycerides is also known as the phosphatidic acid pathway, and it is mainly associated with the liver and adipose tissue. All membrane-localized enzymes are coloured dark green in the image. First, dihydroxyacetone phosphate (or glycerone phosphate) from glycolysis is used by the cytosolic enzyme glycerol-3-phosphate dehydrogenase [NAD(+)] to synthesize sn-glycerol 3-phosphate. Second, the mitochondrial outer membrane enzyme glycerol-3-phosphate acyltransferase esterifies an acyl-group to the sn-1 position of sn-glycerol 3-phosphate to form 1-acyl-sn-glycerol 3-phosphate (lysophosphatidic acid or LPA). The next three steps are localized to the endoplasmic reticulum membrane. The enzyme 1-acyl-sn-glycerol-3-phosphate acyltransferase converts LPA into phosphatidic acid (1,2-diacyl-sn-glycerol 3-phosphate) by esterifying an acyl-group to the sn-2 position of the glycerol backbone. Next, magnesium-dependent phosphatidate phosphatase catalyzes the conversion of phosphatidic acid into diacylglycerol. Last, the enzyme diacylglycerol O-acyltransferase synthesizes triacylglycerol from diacylglycerol and a fatty acyl-CoA.

Reactions
1. NADH + Dihydroxyacetone phosphate + Hydrogen Ion => NAD + Glycerol 3-phosphate; enzyme: Glycerol-3-phosphate dehydrogenase [NAD(+)], cytoplasmic (Gpd1l)
2. Anteisoheneicosanoyl-CoA + Glycerol 3-phosphate => Coenzyme A + LPA(a-21:0/0:0); enzyme: Glycerol-3-phosphate acyltransferase 2, mitochondrial (Gpat2)
3. Transport: LPA(a-21:0/0:0) [Mitochondrial Outer Membrane] => LPA(a-21:0/0:0) [Endoplasmic Reticulum Membrane]
4. LPA(a-21:0/0:0) + Tetradecanoyl-CoA => Coenzyme A + PA(a-21:0/14:0); enzyme: 1-acylglycerol-3-phosphate O-acyltransferase 1
5. Water + PA(a-21:0/14:0) => DG(a-21:0/14:0/0:0) + Phosphate; enzyme: Lipin 2
6. DG(a-21:0/14:0/0:0) + Isoheneicosanoyl-CoA => Coenzyme A + TG(a-21:0/14:0/i-21:0); enzyme: Diacylglycerol O-acyltransferase (Dgat1)

Linked pathways
Glycolysis via Dihydroxyacetone phosphate

Proteins
Glycerol-3-phosphate dehydrogenase [NAD(+)] (Gpd1l, D3ZAP9); Glycerol-3-phosphate acyltransferase 2, mitochondrial (Gpat2, D3ZI76); 1-acylglycerol-3-phosphate O-acyltransferase 1; Lipin 2; Diacylglycerol O-acyltransferase 1 (Dgat1, Q9ERM3)

Metabolites
Anteisoheneicosanoyl-CoA; Coenzyme A; DG(a-21:0/14:0/0:0); Dihydroxyacetone phosphate; Glycerol 3-phosphate; Hydrogen Ion; Isoheneicosanoyl-CoA; LPA(a-21:0/0:0); NAD; NADH; PA(a-21:0/14:0); Phosphate; TG(a-21:0/14:0/i-21:0); Tetradecanoyl-CoA; Water